glucose_rbcmqreduced_flat (matthiaskoenig/sbmlsim): Exchange and demand reactions
Organism: an organism or community that the file does not name
34 reactions.

Boundary reactions, venous blood, enters the system: glucose (venous blood); glucose (venous blood); lactate (venous blood); lactate (venous blood); c-peptide (venous blood); c-peptide (venous blood); insulin (venous blood); insulin (venous blood); somatostatin (venous blood); somatostatin (venous blood); GIP (venous blood); GIP (venous blood); GLP-1 (venous blood); GLP-1 (venous blood); glucagon (venous blood); glucagon (venous blood).

Boundary reactions, gu blood, enters the system: glucose (gut); lactate (gut); c-peptide (gut); insulin (gut); somatostatin (gut); GIP (gut); GLP-1 (gut); glucagon (gut); GIP (gut); GLP-1 (gut).

Boundary reactions, venous blood, both ways: glucose (venous blood); insulin (venous blood).

Boundary reactions, ki tissue, leaves the system: c-peptide.

Boundary reactions, pa blood, enters the system: glucagon (pancreas).

Boundary reactions, mitochondrion, enters the system: oxaloacetate.

Boundary reactions, li blood, leaves the system: GIP (liver).

Boundary reactions, vrbcu, both ways: RBCVE__pyrRBC; RBCAR__pyrRBC.